Heme synthesis in Brevibacillus borstelensis AK1
Subsystem of AGORA 1.03 Brevibacillus borstelensis AK1, a genome-scale metabolic model of Brevibacillus borstelensis AK1. It holds 10 reactions and 11 genes.

- L-Glutamate 1-semialdehyde ⇌ 5-Amino-4-oxopentanoate in the cytosol. glutamate-1-semialdehyde aminotransferase (EC 5.4.3.8), encoded by g.31926.CDS.1844 or g.31926.CDS.4437.
- 2 5-Amino-4-oxopentanoate → 2 Water + proton + Porphobilinogen in the cytosol. Porphobilinogen Synthase (EC 4.2.1.24), encoded by g.31926.CDS.1543.
- Water + 4 Porphobilinogen → Hydroxymethylbilane + 4 Ammonium in the cytosol. Hydroxymethylbilane Synthase (EC 2.5.1.61, 4.3.1.8), encoded by g.31926.CDS.1253.
- Hydroxymethylbilane → Water + Uroporphyrinogen III in the cytosol. Uroporphyrinogen-Iii Synthase (EC 4.2.1.75), encoded by g.31926.CDS.1430.
- 4 proton + Uroporphyrinogen III → 4 carbon dioxide + Coproporphyrinogen III in the cytosol. Uroporphyrinogen Decarboxylase (Uroporphyrinogen Iii) (EC 4.1.1.37), encoded by g.31926.CDS.1530.
- Coproporphyrinogen III + 2 proton + O2 → 2 carbon dioxide + 2 Water + Protoporphyrinogen IX in the cytosol. Coproporphyrinogen Oxidase (O2 Required) (EC 1.3.3.3), encoded by g.31926.CDS.4813.
- 3 O2 + 2 Protoporphyrinogen IX → 6 Water + 2 Protoporphyrin in the cytosol. protoporphyrin hydrolase, encoded by g.31926.CDS.1267.
- Fe2+ + Protoporphyrin → 2 proton + Protoheme in the cytosol. Ferrochelatase, Cytosol, encoded by g.31926.CDS.972.
- Farnesyl diphosphate + Water + Protoheme → Heme O + Diphosphate in the cytosol. Heme O synthase (EC 2.5.1.-), encoded by g.31926.CDS.4862 or g.31926.CDS.3982.
- UroporphyrinogenI + 4 proton → 4 carbon dioxide + Coproporphyrinogen I in the cytosol. uroporphyrinogen decarboxylase (uroporphyrinogen I), encoded by g.31926.CDS.1530.